One subsystem of blankName (saracardoso/Metabolic_Models), a genome-scale metabolic model of Homo sapiens: 30 reactions and 13 genes.

1. MAR07225, EC 3.2.1.166
   H2O + heparan sulfate proteoglycan => [protein]-L-serine + heparan sulfate, free chain  (lysosome)
   Genes: HPSE2 or HPSE
   MetaNetX MNXR100738

2. MAR07226, EC 3.1.6.14
   H2O + heparan sulfate, free chain => H+ + heparan sulfate, degradation product 1 + sulfate  (lysosome)
   Genes: GNS
   MetaNetX MNXR104219

3. MAR07227, EC 3.10.1.1
   H2O + heparan sulfate, degradation product 1 => H+ + heparan sulfate, degradation product 2 + sulfate  (lysosome)
   Genes: SGSH
   MetaNetX MNXR100705

4. MAR07228, EC 2.3.1.78
   acetyl-CoA [cytosol] + heparan sulfate, degradation product 2 [lysosome] => CoA [cytosol] + H+ [lysosome] + heparan sulfate, degradation product 3 [lysosome]
   Genes: HGSNAT
   MetaNetX MNXR100709

5. MAR07229, EC 3.2.1.50
   H2O + heparan sulfate, degradation product 3 => heparan sulfate, degradation product 4 + N-acetylglucosamine  (lysosome)
   Genes: NAGLU
   MetaNetX MNXR100189

6. MAR07230, EC 3.2.1.76
   H2O + heparan sulfate, degradation product 4 => heparan sulfate, degradation product 5 + L-iduronic acid  (lysosome)
   Genes: IDUA
   MetaNetX MNXR100797

7. MAR07231, EC 3.1.6.14
   H2O + heparan sulfate, degradation product 5 => H+ + heparan sulfate, degradation product 6 + sulfate  (lysosome)
   Genes: GNS
   MetaNetX MNXR104227

8. MAR07232, EC 3.10.1.1
   H2O + heparan sulfate, degradation product 6 => H+ + heparan sulfate, degradation product 7 + sulfate  (lysosome)
   Genes: SGSH
   MetaNetX MNXR100706

9. MAR07233, EC 2.3.1.78
   acetyl-CoA [cytosol] + heparan sulfate, degradation product 7 [lysosome] => CoA [cytosol] + H+ [lysosome] + heparan sulfate, degradation product 8 [lysosome]
   Genes: HGSNAT
   MetaNetX MNXR100710

10. MAR07234, EC 3.2.1.50
   H2O + heparan sulfate, degradation product 8 => heparan sulfate, degradation product 9 + N-acetylglucosamine  (lysosome)
   Genes: NAGLU
   MetaNetX MNXR100190

11. MAR07235, EC 3.2.1.31
   H2O + heparan sulfate, degradation product 9 => glucuronate + heparan sulfate, degradation product 10  (lysosome)
   Genes: KL or GUSB
   MetaNetX MNXR100156

12. MAR07236
   H2O + heparan sulfate, degradation product 10 => H+ + heparan sulfate, degradation product 11 + sulfate  (lysosome)
   MetaNetX MNXR104168

13. MAR07237, EC 3.1.6.14
   H2O + heparan sulfate, degradation product 11 => H+ + heparan sulfate, degradation product 12 + sulfate  (lysosome)
   Genes: GNS
   MetaNetX MNXR104228

14. MAR07238, EC 3.10.1.1
   H2O + heparan sulfate, degradation product 12 => H+ + heparan sulfate, degradation product 13 + sulfate  (lysosome)
   Genes: SGSH
   MetaNetX MNXR100707

15. MAR07239, EC 2.3.1.78
   acetyl-CoA [cytosol] + heparan sulfate, degradation product 13 [lysosome] => CoA [cytosol] + H+ [lysosome] + heparan sulfate, degradation product 14 [lysosome]
   Genes: HGSNAT
   MetaNetX MNXR100711

16. MAR07240, EC 3.2.1.50
   H2O + heparan sulfate, degradation product 14 => heparan sulfate, degradation product 15 + N-acetylglucosamine  (lysosome)
   Genes: NAGLU
   MetaNetX MNXR100191

17. MAR07241, EC 3.1.6.13
   H2O + heparan sulfate, degradation product 15 => H+ + heparan sulfate, degradation product 16 + sulfate  (lysosome)
   Genes: IDS
   MetaNetX MNXR104159

18. MAR07242, EC 3.2.1.76
   H2O + heparan sulfate, degradation product 16 => heparan sulfate, degradation product 17 + L-iduronic acid  (lysosome)
   Genes: IDUA
   MetaNetX MNXR100798

19. MAR07243
   H2O + heparan sulfate, degradation product 17 => H+ + heparan sulfate, degradation product 18 + sulfate  (lysosome)
   MetaNetX MNXR104169

20. MAR07244, EC 3.10.1.1
   H2O + heparan sulfate, degradation product 18 => H+ + heparan sulfate, degradation product 19 + sulfate  (lysosome)
   Genes: SGSH
   MetaNetX MNXR100708

21. MAR07245, EC 2.3.1.78
   acetyl-CoA [cytosol] + heparan sulfate, degradation product 19 [lysosome] => CoA [cytosol] + H+ [lysosome] + heparan sulfate, degradation product 20 [lysosome]
   Genes: HGSNAT
   MetaNetX MNXR100712

22. MAR07246, EC 3.2.1.50
   H2O + heparan sulfate, degradation product 20 => heparan sulfate, degradation product 21 + N-acetylglucosamine  (lysosome)
   Genes: NAGLU
   MetaNetX MNXR100192

23. MAR07247, EC 3.1.6.13
   H2O + heparan sulfate, degradation product 21 => H+ + heparan sulfate, degradation product 22 + sulfate  (lysosome)
   Genes: IDS
   MetaNetX MNXR104160

24. MAR07248, EC 3.2.1.76
   H2O + heparan sulfate, degradation product 22 => heparan sulfate, degradation product 23 + L-iduronic acid  (lysosome)
   Genes: IDUA
   MetaNetX MNXR100799

25. MAR07249
   H2O + heparan sulfate, degradation product 23 => H+ + heparan sulfate, degradation product 24 + sulfate  (lysosome)
   MetaNetX MNXR104170

26. MAR07250, EC 3.2.1.50
   H2O + heparan sulfate, degradation product 24 => heparan sulfate, degradation product 25 + N-acetylglucosamine  (lysosome)
   Genes: NAGLU
   MetaNetX MNXR100193

27. MAR07251
   3 H2O + heparan sulfate, degradation product 25 => D-xylose + 2 galactose + glucuronate  (lysosome)
   MetaNetX MNXR101071

28. MAR07571, EC 3.2.1.31
   H2O + hyaluronate => glucuronate + hyaluronan degradation product 1  (lysosome)
   Genes: KL or GUSB
   MetaNetX MNXR100162

29. MAR07572, EC 3.2.1.52
   H2O + hyaluronan degradation product 1 => hyaluronan biosynthesis, precursor 1 + N-acetylglucosamine  (lysosome)
   Genes: HEXB or HEXD or HEXA
   MetaNetX MNXR101827

30. MAR07573
   2 H2O + hyaluronan biosynthesis, precursor 1 => glucuronate + N-acetylglucosamine  (lysosome)
   Genes: GUSB
   MetaNetX MNXR100163

Subsystem: Heparan sulfate degradation